One subsystem of EMBL GEMs Bacteroides uniformis ATCC 8492, a genome-scale metabolic model of Bacteroides uniformis ATCC 8492: 16 reactions and 5 genes.
The model file names no subsystems; reactions are grouped by the subsystem or pathway that their identifiers have in BiGG, VMH, KEGG or MetaCyc, so a group may be only a fragment of its pathway.

1. 3-methylbutanoic acid transport via diffusion (extracellular to periplasm)
   3-Methylbutanoic acid [extracellular space] <-> 3-Methylbutanoic acid [periplasm]
   Genes: QWU49_RS12185 [WP_005828077_1]

2. 4-Hydroxybenzoate transport (extracellular)
   4-Hydroxybenzoate [extracellular space] <-> 4-Hydroxybenzoate [periplasm]
   Genes: QWU49_RS12185 [WP_005828077_1]

3. Deoxyadenosine transport via diffusion (extracellular to periplasm)
   Deoxyadenosine [extracellular space] <-> Deoxyadenosine [periplasm]

4. Deoxycytidine transport via diffusion (extracellular to periplasm)
   Deoxycytidine [extracellular space] <-> Deoxycytidine [periplasm]

5. Deoxyuridine transport via diffusion (extracellular to periplasm)
   Deoxyuridine [extracellular space] <-> Deoxyuridine [periplasm]

6. Fe-enterobactin transport via ton system (extracellular)
   Fe-enterobactin [extracellular space] + H+ [periplasm] -> H+ [cytosol] + Fe-enterobactin [periplasm]

7. Guanine transport via diffusion (extracellular to periplasm)
   Guanine [extracellular space] <-> Guanine [periplasm]
   Genes: QWU49_RS12185 [WP_005828077_1]

8. 4-hydroxyphenylacetate transport via diffusion (extracellular to periplasm)
   4-Hydroxyphenylacetate [extracellular space] <-> 4-Hydroxyphenylacetate [periplasm]
   Genes: QWU49_RS01485 [WP_008664244_1]

9. Inosine transport via diffusion (extracellular to periplasm)
   Inosine [extracellular space] <-> Inosine [periplasm]

10. KDO(2)-lipid IV A transport via vector (periplasm to extracellular)
   KDO(2)-lipid IV(A) [periplasm] -> KDO(2)-lipid IV(A) [extracellular space]

11. Salmochelin S4 Fe III transport via ton system extracellular
   H+ [periplasm] + Salmochelin-S4-Fe-III [extracellular space] -> H+ [cytosol] + Salmochelin-S4-Fe-III [periplasm]

12. Toluene  outer membrane porin transport
   Toluene [extracellular space] <-> Toluene [periplasm]
   Genes: QWU49_RS12185 [WP_005828077_1]

13. Novobiocin transport via diffusion (extracellular to periplasm)
   Novobiocin [extracellular space] <-> Novobiocin [periplasm]
   Genes: none (spontaneous)

14. Novobiocin transport via TolC system
   H+ [periplasm] + Novobiocin [periplasm] -> H+ [cytosol] + Novobiocin [extracellular space]
   Genes: QWU49_RS11325 [WP_005826654_1] and QWU49_RS11320 [WP_005826657_1] and WP_005830664.1

15. Rifampin transport via diffusion (extracellular to periplasm)
   Rifampin [extracellular space] <-> Rifampin [periplasm]
   Genes: none (spontaneous)

16. Rifampin transport via TolC system
   H+ [periplasm] + Rifampin [periplasm] -> H+ [cytosol] + Rifampin [extracellular space]
   Genes: QWU49_RS11325 [WP_005826654_1] and QWU49_RS11320 [WP_005826657_1] and WP_005830664.1

Subsystem: Transport, Outer Membrane